Path2Models BMID000000140660: Peptidoglycan biosynthesis
Organism: Arcobacter butzleri (strain RM4018)
14 reactions and 20 genes.
The model assigns no subsystems; reactions are grouped by the KEGG pathway of their KEGG reaction, so a group may be only a fragment of its pathway. Arrows are two-way because the pipeline did not curate directions.

reaction | equation | compartment | EC | gene rule | PMID
UDP-N-acetylmuramoyl-L-alanyl-D-glutamyl-meso-2,6-diaminoheptanedioate:D-alanyl-D-alanine ligase(ADP-forming) | H(+) + UDP-N-acetylmuramoyl-L-alanyl-D-glutamyl-6-carboxy-L-lysyl-D-alanyl-D-alanine + ADP + phosphate <=> UDP-N-acetylmuramoyl-L-alanyl-D-gamma-glutamyl-meso-2,6-diaminoheptanedioate(4-) + ATP + D-alanyl-D-alanine | intracellular | 6.3.2.10, 6.3.2.15 | ABU_RS03740 [Abu_0747] or MetaCyc_GHWO_745_MONOMER | -
D-alanine:D-alanine ligase (ADP-forming) | H(+) + D-alanyl-D-alanine + ADP + phosphate <=> 2 D-alanine zwitterion + ATP | intracellular | 6.3.2.4 | ABU_RS03730 [Abu_0745] or MetaCyc_GHWO_743_MONOMER | -
UDP-N-acetylmuramoyl-L-alanyl-D-glutamyl-L-lysine:alanyl-D-alanine ligase (ADP-forming) | H(+) + ADP + UDP-N-acetyl-alpha-D-muramoyl-L-alanyl-gamma-D-glutamyl-L-lysyl-D-alanyl-D-alanine + phosphate <=> ATP + D-alanyl-D-alanine + UDP-N-acetylmuramoyl-L-alanyl-D-gamma-glutamyl-L-lysine(3-) | intracellular | 6.3.2.10 | ABU_RS03740 [Abu_0747] | -
UDP-N-acetylmuramoyl-L-alanyl-D-glutamate:(L)-meso-2,6-diaminoheptanedioate gamma-ligase (ADP-forming) | H(+) + UDP-N-acetylmuramoyl-L-alanyl-D-gamma-glutamyl-meso-2,6-diaminoheptanedioate(4-) + ADP + phosphate <=> ATP + meso-2,6-diaminopimelic acid dizwitterion + UDP-N-acetylmuramoyl-L-alanyl-D-glutamate(4-) | intracellular | 6.3.2.13 | ABU_RS02610 [Abu_0522] or MetaCyc_GHWO_521_MONOMER | -
UDP-N-acetylmuramoyl-L-alanine:D-glutamate ligase(ADP-forming) | H(+) + ADP + phosphate + UDP-N-acetylmuramoyl-L-alanyl-D-glutamate(4-) <=> UDP-N-acetylmuramoyl-L-alaninate(3-) + ATP + D-glutamate | intracellular | 6.3.2.9 | murD [Abu_1898] or MetaCyc_GHWO_1896_MONOMER | -
UDP-N-acetylmuramate:L-alanine ligase (ADP-forming) | H(+) + UDP-N-acetylmuramoyl-L-alaninate(3-) + ADP + phosphate <=> ATP + L-alanine zwitterion + UDP-N-acetyl-alpha-D-muramate | intracellular | 6.3.2.8 | murC [Abu_0234] or MetaCyc_GHWO_233_MONOMER | -
UDP-N-acetylmuramate:NADP+ oxidoreductase | H(+) + NADH(2-) + UDP-N-acetyl-3-O-(1-carboxylatovinyl)-alpha-D-glucosamine <=> UDP-N-acetyl-alpha-D-muramate + NAD(+) | intracellular | 1.1.1.158 | ABU_RS11145 [Abu_2234] | -
UDP-N-acetylmuramate:NADP+ oxidoreductase | H(+) + UDP-N-acetyl-3-O-(1-carboxylatovinyl)-alpha-D-glucosamine + NADPH <=> NADP(+) + UDP-N-acetyl-alpha-D-muramate | intracellular | 1.1.1.158 | ABU_RS11145 [Abu_2234] or MetaCyc_GHWO_2232_MONOMER | -
undecaprenyl-diphosphate phosphohydrolase | H2O + Undecaprenyl diphosphate <=> H(+) + ditrans,octacis-undecaprenyl phosphate + phosphate | intracellular | 3.6.1.27 | ABU_RS09530 [Abu_1908] or MetaCyc_GHWO_1906_MONOMER | -
UDPMurAc(oyl-L-Ala-D-gamma-Glu-L-Lys-D-Ala-D-Ala):undecaprenyl-phosphate phospho-N-acetylmuramoyl-pentapeptide-transferase | undecaprenyldiphosphonato-N-acetylmuramoyl-L-alanyl-D-gamma-glutamyl-L-lysyl-D-alanyl-D-alanine + UMP(2-) <=> UDP-N-acetyl-alpha-D-muramoyl-L-alanyl-gamma-D-glutamyl-L-lysyl-D-alanyl-D-alanine + ditrans,octacis-undecaprenyl phosphate | intracellular | 2.7.8.13 | mraY [Abu_1899] | -
UDP-N-acetylmuramoyl-L-alanyl-gamma-D-glutamyl-meso-2,6-diaminopimeloyl-D-alanyl-D-alanine:undecaprenyl-phosphate phospho-N-acetylmuramoyl-pentapeptide-transferase | UDP-N-acetylmuramoyl-L-alanyl-D-glutamyl-6-carboxy-L-lysyl-D-alanyl-D-alanine + ditrans,octacis-undecaprenyl phosphate <=> N-acetylmuramoyl-L-alanyl-D-glutamyl-meso-2,6-diaminopimelyl-D-alanyl-D-alanine-diphosphoundecaprenol + UMP(2-) | intracellular | 2.7.8.13 | mraY [Abu_1899] or MetaCyc_GHWO_1897_MONOMER | -
UDP-N-acetyl-D-glucosamine:undecaprenyl-diphospho-N-acetylmuramoyl-L-alanyl-gamma-D-glutamyl-meso-2,6-diaminopimeloyl-D-alanyl-D-alanine 4-beta-N-acetylglucosaminlytransferase | H(+) + N-acetylmuramoyl-L-alanyl-D-glutamyl-meso-2,6-diaminopimelyl-D-alanyl-D-alanine-diphosphoundecaprenyl-N-acetylglucosamine + UDP <=> N-acetylmuramoyl-L-alanyl-D-glutamyl-meso-2,6-diaminopimelyl-D-alanyl-D-alanine-diphosphoundecaprenol + UDP-N-acetyl-alpha-D-glucosamine(2-) | intracellular | 2.4.1.227 | ABU_RS09535 [Abu_1909] or MetaCyc_GHWO_1907_MONOMER | -
Phosphoenolpyruvate:UDP-N-acetyl-D-glucosamine 1-carboxyvinyl-transferase | UDP-N-acetyl-alpha-D-glucosamine(2-) + phosphoenolpyruvate <=> UDP-N-acetyl-3-O-(1-carboxylatovinyl)-alpha-D-glucosamine + phosphate | intracellular | 2.5.1.7 | murA [Abu_1843] or MetaCyc_GHWO_1841_MONOMER | -
UDP-N-acetyl-D-glucosamine:N-acetyl-alpha-D-muramyl(oyl-L-Ala-gamma-D-Glu-L-Lys-D-Ala-D-Ala)-diphosphoundecaprenol 4-beta-N-acetylglucosaminlytransferase | H(+) + undecaprenyldiphosphonato-N-acetyl-(N-acetylglucosaminyl)muramoyl-L-alanyl-gamma-D-glutamyl-L-lysyl-D-alanyl-D-alanine + UDP <=> undecaprenyldiphosphonato-N-acetylmuramoyl-L-alanyl-D-gamma-glutamyl-L-lysyl-D-alanyl-D-alanine + UDP-N-acetyl-alpha-D-glucosamine(2-) | intracellular | 2.4.1.227 | ABU_RS09535 [Abu_1909] or MetaCyc_GHWO_1907_MONOMER | -

Genes: ABU_RS03740, MetaCyc_GHWO_745_MONOMER, ABU_RS02610, MetaCyc_GHWO_521_MONOMER, murC, MetaCyc_GHWO_233_MONOMER, murD, MetaCyc_GHWO_1896_MONOMER, ABU_RS03730, MetaCyc_GHWO_743_MONOMER, murA, MetaCyc_GHWO_1841_MONOMER, ABU_RS11145, MetaCyc_GHWO_2232_MONOMER, ABU_RS09530, MetaCyc_GHWO_1906_MONOMER, ABU_RS09535, MetaCyc_GHWO_1907_MONOMER, mraY, MetaCyc_GHWO_1897_MONOMER